AAA027E14 (celawson87/reverseEcology): Phenylalanine, tyrosine and tryptophan biosynthesis
Organism: an organism or community that the file does not name
4 reactions and 4 genes.
The model file names no subsystems; reactions are grouped by the subsystem or pathway that their identifiers have in BiGG, VMH, KEGG or MetaCyc, so a group may be only a fragment of its pathway.

1. 2-Dehydro-3-deoxy-D-arabino-heptonate 7-phosphate phosphate-lyase, EC 4.2.3.4
   DAHP -> Phosphate + H+ + 5-Dehydroquinate  (cytosol)
   Genes: AAA027E14_CDS_977

2. 3-Dehydroquinate hydro-lyase, EC 4.2.1.10
   5-Dehydroquinate -> H2O + 3-Dehydroshikimate  (cytosol)
   Genes: AAA027E14_CDS_976

3. Shikimate:NADP+ 5-oxidoreductase, EC 1.1.1.25, 1.1.1.282
   NADP + Shikimate <-> NADPH + H+ + 3-Dehydroshikimate  (cytosol)
   Genes: AAA027E14_CDS_980

4. 5-O-(1-Carboxyvinyl)-3-phosphoshikimate phosphate-lyase, EC 4.2.3.5
   5-O--1-Carboxyvinyl-3-phosphoshikimate -> Phosphate + H+ + Chorismate  (cytosol)
   Genes: AAA027E14_CDS_979

Genes: AAA027E14_CDS_977, AAA027E14_CDS_976, AAA027E14_CDS_979, AAA027E14_CDS_980